Thiamine metabolism in Streptococcus agalactiae FSL S3 023
Subsystem of AGORA2 Streptococcus agalactiae FSL S3 023, a genome-scale metabolic model of Streptococcus agalactiae FSL S3 023, version 2.01. It holds 10 reactions and 17 genes.

1. tRNA uracil 4-sulfurtransferase
   Adenylyl-[ThiS protein] + S-sulfanylcysteine-[IscS protein] + NADPH ⇌ AMP + HS-[IscS protein] + NADP+ + Thiocarboxy-[ThiS protein]  (cytosol)
   Genes: 1154794.3.1215_21.peg

2. thiazole phosphate synthesis
   ATP + L-cysteine + 1-deoxy-D-xylulose 5-phosphate + L-tyrosine → 4-Hydroxy-benzyl alcohol + 4-Methyl-5-(2-phosphoethyl)-thiazole + L-alanine + AMP + CO2 + H2O + H+ + Diphosphate  (cytosol)
   Genes: (WP_000639602.1 or SAG0036_RS111420 or WP_000173341.1 or WP_000863499.1) and unknown genes

3. thiamine-phosphate diphosphorylase, EC 2.5.1.3
   2-Methyl-4-amino-5-hydroxymethylpyrimidine diphosphate + 4-Methyl-5-(2-phosphoethyl)-thiazole + H+ → Diphosphate + Thiamin monophosphate  (cytosol)
   Genes: SAG0036_RS113530

4. thiamine-phosphate kinase, EC 2.7.4.16
   ATP + Thiamin monophosphate → ADP + Thiamine diphosphate  (cytosol)
   Genes: SAG0036_RS114355 or WP_000241520.1

5. Thiamine-phosphate diphosphorylase
   2-Methyl-4-amino-5-hydroxymethylpyrimidine diphosphate + 4-Methyl-5-[2-(phosphonooxy)ethyl]-1,3-thiazole-2-carboxylate + 2 H+ ⇌ CO2 + Diphosphate + Thiamin monophosphate  (cytosol)
   Genes: 1154794.3.1442_5.peg

6. Thiamin Pyrophosphokinase (Ec 2.7.6.2)
   ATP + Thiamin → AMP + H+ + Thiamine diphosphate  (cytosol)
   Genes: SAG0036_RS115015

7. thiaminase, EC 3.5.99.2
   H2O + Thiamin → 4-Amino-5-hydroxymethyl-2-methylpyrimidine + 4-Methyl-5-(2-hydroxyethyl)-thiazole + H+  (cytosol)
   Genes: SAG0036_RS0110560 or (SAG0036_RS113330 or WP_001263956.1)

8. hydroxymethylpyrimidine kinase (ATP), EC 2.7.1.49
   4-Amino-5-hydroxymethyl-2-methylpyrimidine + ATP → 4-Amino-2-methyl-5-phosphomethylpyrimidine + ADP + H+  (cytosol)
   Genes: SAG0036_RS113520

9. phosphomethylpyrimidine kinase, EC 2.7.4.7
   4-Amino-2-methyl-5-phosphomethylpyrimidine + ATP → 2-Methyl-4-amino-5-hydroxymethylpyrimidine diphosphate + ADP  (cytosol)
   Genes: 1154794.3.1444_18.peg

10. hydroxyethylthiazole kinase, EC 2.7.1.50
   4-Methyl-5-(2-hydroxyethyl)-thiazole + ATP → 4-Methyl-5-(2-phosphoethyl)-thiazole + ADP + H+  (cytosol)
   Genes: WP_000280417.1 or SAG0036_RS113525

Genes: WP_000280417.1, SAG0036_RS113525, SAG0036_RS113520, 1154794.3.1444_18.peg, 1154794.3.1215_21.peg, WP_000639602.1, SAG0036_RS111420, WP_000173341.1, WP_000863499.1, SAG0036_RS115015, SAG0036_RS0110560, SAG0036_RS113330, WP_001263956.1, SAG0036_RS114355, WP_000241520.1, SAG0036_RS113530, 1154794.3.1442_5.peg